Butanoate metabolism in Eubacterium rectale ERR2221160
Subsystem of AGORA2 Eubacterium rectale ERR2221160, a genome-scale metabolic model of Eubacterium rectale ERR2221160, version 2.01. It holds 6 reactions and 2 genes.

1. acyl-CoA dehydrogenase (butanoyl-CoA)
   crotonoyl-CoA(4-) + H+ + NADH → Butanoyl-CoA + NAD+  (cytosol)
   Genes: ERR2221160.contigs.RAST.CDS.3075

2. Butyryl-CoA:acetate CoA-transferase, EC 2.8.3.8
   Acetate + Butanoyl-CoA → Acetyl-CoA + Butyrate  (cytosol)

3. Conversion of crotonoyl-CoA to butyryl-CoA by Bcd-Etf complex
   crotonoyl-CoA(4-) + Oxidized ferredoxin + 2 H+ + 2 NADH ⇌ Butanoyl-CoA + Reduced ferredoxin + 2 NAD+  (cytosol)

4. Ferredoxin:NAD oxidoreductase, generating a proton motive force, EC 1.18.1.3
   Reduced ferredoxin [cytosol] + NAD+ [cytosol] ⇌ Oxidized ferredoxin [cytosol] + H+ [extracellular space] + NADH [cytosol]

5. acetoacetyl-CoA reductase reversible
   Acetoacetyl-CoA + H+ + NADPH → (S)-3-hydroxybutanoyl-CoA(4-) + NADP+  (cytosol)
   Genes: ERR2221160.contigs.RAST.CDS.3074

6. (S)-3-Hydroxybutanoyl-coa[c] 3-epimerase, EC 5.1.2.3
   (S)-3-hydroxybutanoyl-CoA(4-) ⇌ (R)-3-hydroxybutanoyl-CoA(4-)  (cytosol)
   MetaNetX MNXR6494